A KEGG organism pathway
Organism: Chlamydia trachomatis B/Jali20/OT (Prokaryotes > Bacteria > Chlamydiota > Chlamydia)
Projected from a reference pathway through KEGG orthologs, so not all of it need apply to this organism.

Interactions and regulation (reference wiring, genes placed by orthology):
- Key: -> activation, -| inhibition, => induced expression, =| repressed expression, --- binding, -+- dissociation, ..> indirect effect, -/- lost interaction, ... state change.
- L-Arginine is linked to artJ (relation type not given)
- Lipoprotein is linked to the complex of JALI_1511 [lolD] + JALI_1501 [lolC_E_F] (relation type not given)
- L-Arginine/L-Lysine/L-Histidine is linked to the complex of JALI_1281 [artQ] + JALI_1291 [artR] (relation type not given)
- Lipopolysaccharide is linked to the complex of JALI_6581 [lptB] + JALI_8461 [lptG] + JALI_8471 [lptF] (relation type not given)
- Oligopeptide is linked to the complex of oppD + oppF + oppC + oppB + oppA3 (relation type not given)
- Zinc cation is linked to the complex of JALI_4151 [znuC] + JALI_4161 [znuB] + JALI_4141 [znuA] (relation type not given)
- Zinc cation/Manganese/Fe2+ is linked to the complex of JALI_0671 [troB] + JALI_0691 [troD] + JALI_0661 [troA] (relation type not given)
- Biotin is linked to JALI_3571 [bioY] (relation type not given)
- Biotin is linked to JALI_3571 [bioY] (relation type not given)

Genes:
- artJ (JALI_3791): arginine transport substrate-binding protein [K09996]
- JALI_1281: putative ABC-membrane transport protein, inner membrane component [K17077]
- JALI_1291: ABC transporter, ATP-binding component [K23060; EC 7.4.2.1]
- oppA3 (JALI_1921): oligopeptide transport system binding protein [K15580]
- oppB (JALI_1931): oligopeptide transport system membrane permease [K15581]
- oppC (JALI_1941): oligopeptide transport system membrane permease [K15582]
- oppF (JALI_1961): oligopeptide transport system ATP-binding protein [K15583]
- oppD (JALI_1951): oligopeptide transport system ATP-binding protein [K10823]
- JALI_4141: metal transporter, metal-binding component [K09815]
- JALI_4161: metal transporter, membrane permease component [K09816]
- JALI_4151: metal transporter, ATP-binding component [K09817; EC 7.2.2.20]
- JALI_0661: ABC transport protein, solute binding component [K11707]
- JALI_0691: ABC transport protein, membrane permease [K11709]
- JALI_0671: ABC transport protein, ATP-binding component [K11710; EC 7.2.2.5]
- JALI_3571: putative inner membrane protein [K03523]
- JALI_1501: lipoprotein releasing systen, inner membrane component [K09808]
- JALI_1511: lipoprotein release ATP-binding component [K09810; EC 7.6.2.-]
- JALI_8471: putative membrane transport protein [K07091]
- JALI_8461: putative membrane transport protein [K11720]
- JALI_6581: ABC transporter ATP-binding protein [K06861; EC 7.5.2.5]

Name of this pathway: ABC transporters - Chlamydia trachomatis B/Jali20/OT
KEGG pathway ctj02010
Class: Environmental Information Processing > Membrane transport

The ATP-binding cassette (ABC) transporters form one of the largest known protein families, and are widespread in bacteria, archaea, and eukaryotes. They couple ATP hydrolysis to active transport of a wide variety of substrates such as ions, sugars, lipids, sterols, peptides, proteins, and drugs. The structure of a prokaryotic ABC transporter usually consists of three components; typically two integral membrane proteins each having six transmembrane segments, two peripheral proteins that bind and hydrolyze ATP, and a periplasmic (or lipoprotein) substrate-binding protein. Many of the genes for the three components form operons as in fact observed in many bacterial and archaeal genomes. On the other hand, in a typical eukaryotic ABC transporter, the membrane spanning protein and the ATP-binding protein are fused, forming a multi-domain protein with the membrane-spanning domain (MSD) and the nucleotide-binding domain (NBD).
